SRR9222477.asm1 (Gibbons-Lab/2021_microbiome_course_data): Fatty acid activation
Organism: an organism or community that the file does not name
7 reactions and 8 genes.
The model file names no subsystems; reactions are grouped by the subsystem or pathway that their identifiers have in BiGG, VMH, KEGG or MetaCyc, so a group may be only a fragment of its pathway.

1. Fatty acid  CoA ligase  hexadecanoate, EC 6.2.1.3
   ATP + CoA + Hexadecanoate (n-C16:0) => AMP + Palmitoyl-CoA (n-C16:0CoA) + Diphosphate  (cytosol)
   Genes: k141_117_29 or k141_133_34 or k141_168_19 or k141_172_33 or k141_32_14 or k141_71_166 or k141_71_183
   Rhea 30751, 30752; KEGG R01280; MetaNetX MNXR99153

2. Fatty acid  CoA ligase  hexadecenoate
   ATP + CoA + Hexadecenoate (n-C16:1) => AMP + Hexadecenoyl-CoA (n-C16:1CoA) + Diphosphate  (cytosol)
   Genes: k141_117_29 or k141_133_34 or k141_168_19 or k141_172_33 or k141_32_14 or k141_71_166 or k141_71_183
   MetaNetX MNXR99156

3. Fatty acid  CoA ligase  octadecanoate, EC 6.2.1.3
   ATP + CoA + Octadecanoate (n-C18:0) => AMP + Diphosphate + Stearoyl-CoA (n-C18:0CoA)  (cytosol)
   Genes: k141_117_29 or k141_133_34 or k141_172_33 or k141_32_14 or k141_71_166 or k141_71_183
   Rhea 33615, 33616; MetaNetX MNXR99164

4. Fatty acid  CoA ligase  octadecenoate
   ATP + CoA + Octadecenoate (n-C18:1) => AMP + Octadecenoyl-CoA (n-C18:1CoA) + Diphosphate  (cytosol)
   Genes: k141_117_29 or k141_133_34 or k141_168_19 or k141_172_33 or k141_32_14 or k141_71_166 or k141_71_183
   MetaNetX MNXR99168

5. Fatty-acid--CoA ligase
   ATP + CoA + Vaccenic acid => AMP + Diphosphate + Vaccenyl coenzyme A  (cytosol)
   Genes: k141_32_14 or k141_71_166 or k141_71_183
   MetaNetX MNXR99170

6. Linoleic acid:CoA ligase (AMP-forming), EC 6.2.1.3
   ATP + CoA + Linoleic acid (all cis C18:2) n-6 => AMP + Linoleic coenzyme A + Diphosphate  (cytosol)
   Genes: k141_117_29 or k141_133_34 or k141_172_33 or k141_32_14 or k141_71_166 or k141_71_183
   Rhea 33651, 33652; MetaNetX MNXR99175

7. Fatty-acid--CoA ligase (octanoate), EC 6.2.1.3
   ATP + CoA + Octanoate (n-C8:0) => AMP + Octanoyl-CoA (n-C8:0CoA) + Diphosphate  (cytosol)
   Genes: k141_117_29 or k141_133_34 or k141_139_32 or k141_172_33 or k141_32_14 or k141_71_166 or k141_71_183
   Rhea 33631, 33632; MetaNetX MNXR99205

Genes: k141_117_29, k141_133_34, k141_168_19, k141_172_33, k141_32_14, k141_71_166, k141_71_183, k141_139_32